Cardiolipin Biosynthesis CL(16:0/16:1(9Z)/20:1(11Z)/20:1(11Z)) (PW012580)

Organism: Saccharomyces cerevisiae S288C
Source: YMDB

Proteins
Probable 1-acyl-sn-glycerol-3-phosphate acyltransferase (SLC1, YDL052C, P33333); Glycerol-3-phosphate O-acyltransferase 1 (GPT1, YBL011W, P32784); Glycerol-3-phosphate O-acyltransferase 2 (GPT2, YKR067W, P36148); Lysophospholipid acyltransferase (ALE1, YOR175C, Q08548); CDP-diacylglycerol--glycerol-3-phosphate 3-phosphatidyltransferase (PGS1, YCL004W, P25578); Phosphatidate cytidylyltransferase (CDS1, YBR029C, P38221); Cardiolipin synthase (CRD1, YDL142C, Q07560); Lipase 5 (TGL5, YOR081C, Q12043); Lipase 4 (TGL4, YKR089C, P36165); Phosphatidylglycerophosphatase GEP4, mitochondrial (GEP4, YHR100C, P38812); Taz1p (N1NWI7); Cld1p (N1P9W4); Mitochondrial distribution and morphology protein 35 (MDM35, YKL053C-A, O60200); Mitochondrial distribution and morphology protein 10 (MDM10, YAL010C, P18409); Maintenance of mitochondrial morphology protein 1 (MMM1, YLL006W, P41800); Mitochondrial distribution and morphology protein 34 (MDM34, YGL219C, P53083); Phosphatidate cytidylyltransferase, mitochondrial (TAM41, YGR046W, P53230); Protein UPS1, mitochondrial (UPS1, YLR193C, Q05776); Lysophosphatidic acid:oleoyl-CoA acyltransferase 1 (LOA1, YPR139C, Q06508); Mitochondrial distribution and morphology protein 12 (MDM12, YOL009C, Q92328)

Metabolites
Coenzyme A; Glycerol 3-phosphate; Pyrophosphate; LPA(16:0/0:0); Cytidine triphosphate; Palmityl-CoA; Dihydroxyacetone phosphate; Cytidine monophosphate; NADPH; NADP; hexadec-2-enoyl-CoA; palmitoyl-CoA; hydron; water; phosphate; PA(16:0/16:1(9Z)); PG(16:0/16:1(9Z)); CL(16:0/16:1(9Z)/20:1(11Z)/20:1(11Z)); 1-MLCL(0:0/16:0/16:0/16:0); 2-MLCL(16:0/16:0/16:0/0:0); CDP-DG(16:0/16:1(9Z)); CDP-DG(20:1(11Z)/20:1(11Z)); PGP(16:0/16:1(9Z)); Glycerone phosphate

Reactions of these enzymes among the pathway's metabolites
1. PA(16:0/16:1(9Z)) + Hydrogen Ion + Cytidine triphosphate => Pyrophosphate + CDP-DG(16:0/16:1(9Z)); enzyme: Phosphatidate cytidylyltransferase (CDS1), Phosphatidate cytidylyltransferase, mitochondrial (TAM41)
2. CDP-DG(16:0/16:1(9Z)) + Glycerol 3-phosphate => PGP(16:0/16:1(9Z)) + Hydrogen Ion + Cytidine monophosphate; enzyme: CDP-diacylglycerol--glycerol-3-phosphate 3-phosphatidyltransferase (PGS1)
3. PGP(16:0/16:1(9Z)) + Water => Phosphate + PG(16:0/16:1(9Z)); enzyme: Phosphatidylglycerophosphatase GEP4, mitochondrial (GEP4)
4. PG(16:0/16:1(9Z)) + CDP-DG(20:1(11Z)/20:1(11Z)) => Cytidine monophosphate + Hydrogen Ion + CL(16:0/16:1(9Z)/20:1(11Z)/20:1(11Z)); enzyme: Cardiolipin synthase (CRD1)
5. CL(16:0/16:1(9Z)/20:1(11Z)/20:1(11Z)) => 1-MLCL(0:0/16:0/16:0/16:0); enzyme: Cld1p (N1P9W4)
6. 2-MLCL(16:0/16:0/16:0/0:0) => CL(16:0/16:1(9Z)/20:1(11Z)/20:1(11Z)); enzyme: Taz1p (N1NWI7)